AGORA2 Escherichia coli KTE224: Reactions with no subsystem
Organism: Escherichia coli KTE224
41 reactions and 19 genes.

reaction | equation | compartment | EC | gene rule | PMID
ATP synthase (four protons for one ATP), periplasmatic | ADP [cytosol] + 4 H+ [periplasm] + phosphate [cytosol] => ATP [cytosol] + H2O [cytosol] + 3 H+ [cytosol] | several | - | - | -
cytochrome oxidase bd (ubiquinol-8: 2 protons), periplasmatic | 2 H+ [cytosol] + 0.5 O2 [cytosol] + Ubiquinol-8 [cytosol] => H2O [cytosol] + 2 H+ [periplasm] + Ubiquinone-8 [cytosol] | several | - | - | -
formate dehydrogenase (quinone-8: 2 protons), periplasmatic | Formate [cytosol] + 3 H+ [cytosol] + Ubiquinone-8 [cytosol] => CO2 [cytosol] + 2 H+ [periplasm] + Ubiquinol-8 [cytosol] | several | - | - | -
FMNH2-dependent monooxygenase | Reduced FMN + Isethionic acid + O2 => FMN + glycolaldehyde + H2O + H+ + Sulfite | cytosol | 1.14.14.5 | A17M_RS15275 or WP_000055976.1 | -
FMNH2-dependent monooxygenase (methanesulfonate) | Reduced FMN + methanesulfonate + O2 => formaldehyde + FMN + H2O + H+ + Sulfite | cytosol | 1.14.14.34, 1.14.14.5, 1.14.14. | WP_000055976.1 or A17M_RS15275 | -
FMNH2-dependent monooxygenase (ethanesulfonate) | ethanesulfonate + Reduced FMN + O2 => Acetaldehyde + FMN + H2O + H+ + Sulfite | cytosol | - | WP_000055976.1 or A17M_RS15275 | -
FMNH2-dependent monooxygenase (butanesulfonate) | butanesulfonate + Reduced FMN + O2 => Butanal + FMN + H2O + H+ + Sulfite | cytosol | 1.14.14.5 | WP_000055976.1 or A17M_RS15275 | -
FMN-dependent monooxygenase (hexanesulfonate) | Reduced FMN + hexanesulfonate + O2 => FMN + H2O + H+ + hexanal + Sulfite | cytosol | - | WP_000055976.1 or A17M_RS15275 | -
FMNH2-dependent monooxygenase (sulfoacetate) | Reduced FMN + O2 + sulfoacetate => FMN + glyoxylate + H2O + H+ + Sulfite | cytosol | - | WP_000055976.1 or A17M_RS15275 | -
Fe2 NAD oxidoreductase | 2 Fe2+ + H+ + NAD+ <=> 2 Fe3+ + NADH | cytosol | - | A17M_RS16110 | -
bio1 | 0.0030965 10-Formyltetrahydrofolate + 0.0030965 2-Demethylmenaquinone 8 + 0.0030965 5-Methyltetrahydrofolate + 0.0030965 acyl carrier protein + 0.025011 Peptidoglycan polymer (n subunits) + 0.0030965 Adenosylcobalamin + 0.42793 L-alanine + 0.0030965 S-Adenosyl-L-methionine + 0.2467 L-arginine + 0.20083 L-asparagine + 0.20083 L-aspartate + 40.1102 ATP + 0.0030965 calcium(2+) + 0.0030965 Chloride + 0.010648 cardiolipin (tetraoctadecanoyl, n-C18:0) + 0.010648 cardiolipin (14-methyl-hexadecanoyl, anteiso-C17) + 0.010648 cardiolipin (15-methyl-hexadecanoyl, iso-C17) + 0.0030965 CoA + 0.0030965 Co2+ + 0.025011 core oligosaccharide lipid A + 0.084104 CTP + 0.0030965 Cu2+ + 0.076147 L-cysteine + 0.015476 dATP + 0.016565 dCTP + 0.016565 dGTP + DNA replication + 0.02504 dTDP-L-rhamnose + 0.015476 dTTP + 0.0030965 FAD + 0.0030965 Fe2+ + 0.0030965 Fe3+ + 0.21909 L-glutamine + 0.21909 L-glutamate + 0.50987 Glycine + 0.0030965 Reduced glutathione + 0.13541 GTP + 35.5403 H2O + 0.079264 L-histidine + 0.2418 L-isoleucine + 0.0030965 potassium + 0.02504 KDO(2)-lipid IV(A) with laurate + 0.37539 L-leucine + 0.28544 L-lysine + 0.1278 L-methionine + 0.0030965 magnesium + 0.0030965 Mn2+ + 0.0030965 Menaquinone 8 + 0.0030965 NAD+ + 0.0030965 NADP+ + 0.010648 phosphatidylethanolamine (dioctadecanoyl, n-C18:0) + 0.010648 Phosphatidylethanolamine (14-methyl-hexadecanoyl, anteiso-C17) + 0.010648 Phosphatidylethanolamine (15-methyl-hexadecanoyl, iso-C17) + 0.010648 Phosphatidylglycerol (dioctadecanoyl, n-C18:0) + 0.010648 Phosphatidylglycerol (14-methyl-hexadecanoyl, anteiso-C17) + 0.010648 Phosphatidylglycerol (15-methyl-hexadecanoyl, iso-C17) + 0.15452 L-phenylalanine + 0.0030965 Protoheme + 0.18435 L-proline + Protein biosynthesis + 0.0030965 Putrescine + 0.0030965 Pyridoxal 5-phosphate + 0.0030965 Ubiquinone-8 + 0.0030965 Riboflavin + RNA transcription + 0.17946 L-serine + 0.0030965 Siroheme + 0.0030965 sulfate + 0.0030965 Spermidine + 0.0030965 5,6,7,8-Tetrahydrofolate + 0.0030965 Thiamine diphosphate + 0.21107 L-threonine + 0.047202 L-tryptophan + 0.12068 L-tyrosine + 0.025011 Undecaprenyl diphosphate + 0.090832 UTP + 0.35223 L-valine + 0.0030965 Zinc => 0.025011 Peptidoglycan polymer (n-1 subunits) + 40 ADP + 0.0030965 apoprotein + Produced biomass + 0.0030965 Cobinamide + 0.0030965 5,6-Dimethylbenzimidazole + 40 H+ + 39.9969 phosphate + 0.4846 Diphosphate | cytosol | - | - | -
flavin reductase (NAD) | H+ + NADH + Riboflavin => NAD+ + Reduced riboflavin | cytosol | 1.5.1.36, 1.5.1.41 | A17M_RS17465 | -
frdo | Reduced ferredoxin + NADP+ => Oxidized ferredoxin + H+ + NADPH | cytosol | 1.18.1.2 | A17M_RS22555 or WP_000796345.1 | -
hydrogen:ferredoxin oxidoreductase | Reduced ferredoxin => Oxidized ferredoxin + Hydrogen | cytosol | 1.12.7.2 | - | -
hydrogenase (ubiquinone-8: 2 protons), periplasmatic | Hydrogen [cytosol] + 2 H+ [cytosol] + Ubiquinone-8 [cytosol] => 2 H+ [periplasm] + Ubiquinol-8 [cytosol] | several | - | - | -
Hydrogenase (menaquinone8: 2 protons), periplasmatic | Hydrogen [cytosol] + 2 H+ [cytosol] + Menaquinone 8 [cytosol] => 2 H+ [periplasm] + Menaquinol 8 [cytosol] | several | - | - | -
Cytochrome oxidase, proton pump (Menaquinol), periplasmatic | 4 H+ [cytosol] + Menaquinol 8 [cytosol] + 0.5 O2 [cytosol] => H2O [cytosol] + 4 H+ [periplasm] + Menaquinone 8 [cytosol] | several | - | - | -
NADH dehydrogenase (menaquinone-8 & 0 protons) | H+ + Menaquinone 8 + NADH => Menaquinol 8 + NAD+ | cytosol | 1.6.5.3 | A17M_RS14275 or WP_001295966.1 | -
cytochrome oxidase bd (menaquinol-8: 2 protons), periplasmatic | 2 H+ [cytosol] + Menaquinol 8 [cytosol] + 0.5 O2 [cytosol] => H2O [cytosol] + 2 H+ [periplasm] + Menaquinone 8 [cytosol] | several | - | - | -
Dimethyl sulfoxide reductase (Menaquinol 8) | Dimethyl sulfoxide + Menaquinol 8 => Dimethyl sulfide + H2O + Menaquinone 8 | cytosol | 1.8.5.3 | A17M_RS15455 and A17M_RS15450 and A17M_RS15460 | -
Dimethyl sulfoxide reductase (Menaquinol), periplasmatic | Dimethyl sulfoxide [periplasm] + Menaquinol 8 [cytosol] => Dimethyl sulfide [periplasm] + H2O [periplasm] + Menaquinone 8 [cytosol] | several | - | - | -
Ammonia-forming cytochrome c nitrite reductase, periplasmic (Menaquinol), periplasmatic | 2 H+ [periplasm] + 3 Menaquinol 8 [cytosol] + Nitrite [periplasm] => 2 H2O [periplasm] + 3 Menaquinone 8 [cytosol] + Ammonium [periplasm] | several | - | - | -
Nitrate reductase (Menaquinol-8), periplasmatic | 2 H+ [cytosol] + Menaquinol 8 [cytosol] + Nitrate [cytosol] => H2O [cytosol] + 2 H+ [periplasm] + Menaquinone 8 [cytosol] + Nitrite [cytosol] | several | - | - | -
nitrite Reductase (NADH) | 5 H+ + 3 NADH + Nitrite => 2 H2O + 3 NAD+ + Ammonium | cytosol | 1.7.1.15 | 1181770.3.3738_50.peg | -
Nitrite reductase (NADP) | 5 H+ + 3 NADPH + Nitrite => 2 H2O + 3 NADP+ + Ammonium | cytosol | 1.7.1.4 | 1181770.3.3738_50.peg | -
Cytochrome c nitrite reductase | 6 Ferricytochrome c + 2 H2O + Ammonium <=> 6 Ferrocytochrome C + 8 H+ + Nitrite | cytosol | 1.7.2.2 | A17M_RS21715 or A17M_RS26095 | -
Respiratory nitrate reductase, periplasmic (Menaquinol), periplasmatic | Menaquinol 8 [cytosol] + Nitrate [periplasm] => H2O [periplasm] + Menaquinone 8 [cytosol] + Nitrite [periplasm] | several | - | - | -
Ammonia-forming cytochrome c nitrite reductase, periplasmic (Ubiquinol), periplasmatic | 2 H+ [periplasm] + Nitrite [periplasm] + 3 Ubiquinol-8 [cytosol] => 2 H2O [periplasm] + Ammonium [periplasm] + 3 Ubiquinone-8 [cytosol] | several | - | - | -
Trimethylamine N-oxide reductase (menaquinol 8) | H+ + Menaquinol 8 + Trimethylamine N-oxide => H2O + Menaquinone 8 + trimethylamine | cytosol | 1.6.6.9 | A17M_RS15460 and A17M_RS15455 and A17M_RS15450 | -
Trimethylamine N-oxide reductase menaquinol 8 (extracellular) irreversible, periplasmatic | H+ [periplasm] + Menaquinol 8 [cytosol] + Trimethylamine N-oxide [periplasm] => H2O [periplasm] + Menaquinone 8 [cytosol] + trimethylamine [periplasm] | several | - | - | -
Trimethylamine N-oxide reductase demethylmenaquinol 8 (extracellular), periplasmatic | 2-Demethylmenaquinol 8 [cytosol] + H+ [periplasm] + Trimethylamine N-oxide [periplasm] <=> 2-Demethylmenaquinone 8 [cytosol] + H2O [periplasm] + trimethylamine [periplasm] | several | - | - | -
Hydrogenase (Demethylmenaquinone-8: 2 protons) | 2-Demethylmenaquinone 8 + Hydrogen => 2-Demethylmenaquinol 8 | cytosol | 1.12.99.6 | (A17M_RS04405 or A17M_RS15120) and (A17M_RS15125 or A17M_RS04390) | -
Dimethyl sulfoxide reductase (Demethylmenaquinol 8) | 2-Demethylmenaquinol 8 + Dimethyl sulfoxide => 2-Demethylmenaquinone 8 + Dimethyl sulfide + H2O | cytosol | 1.8.5.3 | A17M_RS15455 and A17M_RS15450 and A17M_RS15460 | -
NADH dehydrogenase (demethylmenaquinone-8 & 0 protons) | 2-Demethylmenaquinone 8 + H+ + NADH => 2-Demethylmenaquinol 8 + NAD+ | cytosol | 1.6.5.3 | A17M_RS14275 or WP_001295966.1 | -
Dimethyl sulfoxide reductase (2-demethylmenaquinone), periplasmatic | 2-Demethylmenaquinol 8 [cytosol] + Dimethyl sulfoxide [periplasm] => 2-Demethylmenaquinone 8 [cytosol] + Dimethyl sulfide [periplasm] + H2O [periplasm] | several | - | - | -
Trimethylamine N-oxide reductase (demethylmenaquinol 8) | 2-Demethylmenaquinol 8 + H+ + Trimethylamine N-oxide => 2-Demethylmenaquinone 8 + H2O + trimethylamine | cytosol | 1.6.6.9 | A17M_RS15460 and A17M_RS15455 and A17M_RS15450 | -
NADH dehydrogenase (ubiquinone-8 ) | H+ + NADH + Ubiquinone-8 => NAD+ + Ubiquinol-8 | cytosol | 1.6.5.3 | A17M_RS14275 or WP_001295966.1 | -
NADH dehydrogenase (ubiquinone-8 & 3.5 protons), periplasmatic | 4.5 H+ [cytosol] + NADH [cytosol] + Ubiquinone-8 [cytosol] => 3.5 H+ [periplasm] + NAD+ [cytosol] + Ubiquinol-8 [cytosol] | several | - | - | -
Nitrate reductase (Ubiquinol-8), periplasmatic | 2 H+ [cytosol] + Nitrate [cytosol] + Ubiquinol-8 [cytosol] => H2O [cytosol] + 2 H+ [periplasm] + Nitrite [cytosol] + Ubiquinone-8 [cytosol] | several | - | - | -
Respiratory nitrate reductase, periplasmic (Ubiquinol), periplasmatic | Nitrate [periplasm] + Ubiquinol-8 [cytosol] => H2O [periplasm] + Nitrite [periplasm] + Ubiquinone-8 [cytosol] | several | - | - | -
sn-glycerol 3-phosphate:quinone oxidoreductase | Glycerol 3-phosphate + Chinone <=> Dihydroxyacetone phosphate + Hydroquinone | cytosol | - | WP_000448157.1 | -

Genes: A17M_RS15455, A17M_RS15450, A17M_RS15460, A17M_RS15275, WP_000055976.1, A17M_RS16110, A17M_RS17465, A17M_RS22555, WP_000796345.1, A17M_RS04405, A17M_RS15120, A17M_RS15125, A17M_RS04390, A17M_RS14275, WP_001295966.1, 1181770.3.3738_50.peg, A17M_RS21715, A17M_RS26095, WP_000448157.1